One subsystem of Path2Models BMID000000142385, a genome-scale metabolic model of Ketogulonicigenium vulgare (strain WSH-001): 4 reactions and 4 genes.
The model assigns no subsystems; reactions are grouped by the KEGG pathway of their KEGG reaction, so a group may be only a fragment of its pathway. Arrows are two-way because the pipeline did not curate directions.

reaction | equation | compartment | EC | gene rule | PMID
dTDP-6-deoxy-L-talose:NADP+ 4-oxidoreductase | H(+) + dTDP-4-dehydro-6-deoxy-L-mannose(2-) + NADPH <-> NADP(+) + dTDP-6-deoxy-beta-L-mannose | intracellular | 1.1.1.133, 1.1.1.134 | KVU_2403 | -
dTDP-4-dehydro-6-deoxy-D-glucose 3,5-epimerase | dTDP-4-dehydro-6-deoxy-L-mannose(2-) <-> dTDP-4-dehydro-6-deoxy-alpha-D-glucose | intracellular | 5.1.3.13 | KVU_2171 | -
dTDPglucose 4,6-hydro-lyase | H2O + dTDP-4-dehydro-6-deoxy-alpha-D-glucose <-> dTDP-alpha-D-glucose | intracellular | 4.2.1.46 | KVU_2172 | -
dTTP:alpha-D-glucose-1-phosphate thymidylyltransferase | H(+) + diphosphate(3-) + dTDP-alpha-D-glucose <-> H(+) + dTTP(3-) + alpha-D-glucose 1-phosphate(2-) | intracellular | 2.7.7.24, 2.7.7.33 | KVU_2402 | -

Genes: KVU_2403, KVU_2171, KVU_2172, KVU_2402

Subsystem: Polyketide sugar unit biosynthesis